# DNA replication - Clostridium botulinum BKT015925
KEGG pathway cbn03030
Organism: Clostridium botulinum BKT015925 (Prokaryotes > Bacteria > Clostridia > Clostridium)
Genes are placed on KEGG's reference pathway by orthology. The organism may not use every step.
Class: Genetic Information Processing > Replication and repair

[Genes]
dnaE (CbC4_0445): DNA polymerase III, alpha subunit [K02337; EC 2.7.7.7]
CbC4_4075: DNA polymerase III, alpha subunit [K02337; EC 2.7.7.7]
polC (CbC4_1448): DNA polymerase III, alpha subunit, Gram-positive type [K03763; EC 2.7.7.7]
dnaX (CbC4_2524): DNA polymerase III, subunits gamma and tau [K02343; EC 2.7.7.7]
CbC4_2476: DNA polymerase III, delta subunit, putative [K02341; EC 2.7.7.7]
holA (CbC4_1842): conserved hypothetical protein [K02340; EC 2.7.7.7]
dnaN (CbC4_2545): DNA polymerase III, beta subunit [K02338; EC 2.7.7.7]
dnaB (CbC4_0024): replicative DNA helicase [K02314; EC 5.6.2.3]
dnaG (CbC4_1814): DNA primase [K02316; EC 2.7.7.101]
CbC4_0017: single-strand binding protein [K03111]
CbC4_0739: Single-strand binding protein family [K03111]
rnhB (CbC4_1463): ribonuclease H [K03470; EC 3.1.26.4]
CbC4_0864: DNA polymerase I [K02335; EC 2.7.7.7]
ligA (CbC4_2187): DNA ligase, NAD-dependent [K01972; EC 6.5.1.2]
CbC4_4034: putative NAD-dependent DNA ligase [K01972; EC 6.5.1.2]
